Model Exported from COBRA Toolbox (emilpaulitz/PCM): MetaCyc:L-histidine biosynthesis
Organism: an organism or community that the file does not name
15 reactions and 8 genes.

1. 1-(5-phospho-D-ribosyl)-ATP:diphosphate phospho-alpha-D-ribosyl-transferase (R01071_EXP_1), EC 2.4.2.17
   Diphosphate, Pyrophosphate + 1-(5-Phospho-D-ribosyl)-ATP + 3.84815 prot_G00297 => Adenosine 5-triphosphate + 6 H+, proton + 5-Phosphoribosyl 1-pyrophosphate  (chloroplast)
   Genes: ATN13_1G18730

2. 1-(5-phospho-D-ribosyl)-ATP:diphosphate phospho-alpha-D-ribosyl-transferase (reversible) (R01071_REV_EXP_1), EC 2.4.2.17
   Adenosine 5-triphosphate + 6 H+, proton + 5-Phosphoribosyl 1-pyrophosphate + 3.84815 prot_G00297 => Diphosphate, Pyrophosphate + 1-(5-Phospho-D-ribosyl)-ATP  (chloroplast)
   Genes: ATN13_1G18730

3. 1-(5-phospho-D-ribosyl)-ATP:diphosphate phospho-alpha-D-ribosyl-transferase (R01071_EXP_2), EC 2.4.2.17
   Diphosphate, Pyrophosphate + 1-(5-Phospho-D-ribosyl)-ATP + 3.81492 prot_G00266 => Adenosine 5-triphosphate + 6 H+, proton + 5-Phosphoribosyl 1-pyrophosphate  (chloroplast)
   Genes: ATN13_1G52520

4. 1-(5-phospho-D-ribosyl)-ATP:diphosphate phospho-alpha-D-ribosyl-transferase (reversible) (R01071_REV_EXP_2), EC 2.4.2.17
   Adenosine 5-triphosphate + 6 H+, proton + 5-Phosphoribosyl 1-pyrophosphate + 3.81492 prot_G00266 => Diphosphate, Pyrophosphate + 1-(5-Phospho-D-ribosyl)-ATP  (chloroplast)
   Genes: ATN13_1G52520

5. Phosphoribosyl-ATP pyrophosphohydrolase (R04035), EC 3.6.1.31
   H2O, water + 1-(5-Phospho-D-ribosyl)-ATP + 0.0140483 prot_G00403 => Diphosphate, Pyrophosphate + 3 H+, proton + Phosphoribosyl-AMP  (chloroplast)
   Genes: ATN13_1G38610

6. 5-Amino-2-oxopentanoate:2-oxoglutarate aminotransferase (R03243_EXP_1), EC 2.6.1.9
   alpha-Ketoglutarate, 2-Oxoglutarate + H+, proton + L-Histidinol phosphate + 0.0235844 prot_G00113 => Glutamate + 3-(Imidazol-4-yl)-2-oxopropyl phosphate  (chloroplast)
   Genes: ATN13_1G64530

7. 5-Amino-2-oxopentanoate:2-oxoglutarate aminotransferase (reversible) (R03243_REV_EXP_1), EC 2.6.1.9
   Glutamate + 3-(Imidazol-4-yl)-2-oxopropyl phosphate + 0.00324095 prot_G00113 => alpha-Ketoglutarate, 2-Oxoglutarate + H+, proton + L-Histidinol phosphate  (chloroplast)
   Genes: ATN13_1G64530

8. 5-Amino-2-oxopentanoate:2-oxoglutarate aminotransferase (R03243_EXP_2), EC 2.6.1.9
   alpha-Ketoglutarate, 2-Oxoglutarate + H+, proton + L-Histidinol phosphate + 0.0254903 prot_G01279 => Glutamate + 3-(Imidazol-4-yl)-2-oxopropyl phosphate  (chloroplast)
   Genes: ATN13_5G18640

9. 5-Amino-2-oxopentanoate:2-oxoglutarate aminotransferase (reversible) (R03243_REV_EXP_2), EC 2.6.1.9
   Glutamate + 3-(Imidazol-4-yl)-2-oxopropyl phosphate + 0.00350287 prot_G01279 => alpha-Ketoglutarate, 2-Oxoglutarate + H+, proton + L-Histidinol phosphate  (chloroplast)
   Genes: ATN13_5G18640

10. L-histidinol-phosphate phosphohydrolase (R03013), EC 3.1.3.15
   H2O, water + L-Histidinol phosphate + 0.447201 prot_standard => Orthophosphate + 2 H+, proton + L-histidinol  (chloroplast)

11. 1-(5-phospho-D-ribosyl)-AMP 1,6-hydrolase (R04037), EC 3.5.4.19
   H2O, water + Phosphoribosyl-AMP + 0.745932 prot_G00403 => 5-(5-Phospho-D-ribosylaminoformimino)-1-(5-phosphoribosyl)-imidazole-4-carboxamide  (chloroplast)
   Genes: ATN13_1G38610

12. N-(5'-phospho-D-ribosylformimino)-5-amino-1- (5''-phospho-D-ribosyl)-4-imidazolecarboxamide ketol-isomerase; (R04640), EC 5.3.1.16
   5-(5-Phospho-D-ribosylaminoformimino)-1-(5-phosphoribosyl)-imidazole-4-carboxamide + 0.447201 prot_standard => N-(5'-Phospho-D-1'-ribulosylformimino)-5-amino-1-(5''-phospho-D-ribosyl)-4-imidazolecarboxamide  (chloroplast)

13. 5-[(5-phospho-1-deoxy-D-ribulos-1-ylamino)methylideneamino]-1-(5-phospho-beta-D-ribosyl)imidazole-4-carboxamide D-erythro-1-(imidazol-4-yl)glycerol 3-phosphate-lyase (L-glutamine-hydrolysing; 5-amino-1-(5-phospho-beta-D-ribosyl)imidazole-4-carboxamide-forming) (R04558), EC 4.3.2.10
   Glutamine + N-(5'-Phospho-D-1'-ribulosylformimino)-5-amino-1-(5''-phospho-D-ribosyl)-4-imidazolecarboxamide + 1.86245 prot_G01195 => Glutamate + 3 H+, proton + D-erythro-1-(Imidazol-4-yl)glycerol 3-phosphate + 5-amino-1-(5-phospho-D-ribosyl)imidazole-4-carboxamide  (chloroplast)
   Genes: ATN13_4G33960

14. D-erythro-1-(Imidazol-4-yl)glycerol 3-phosphate hydro-lyase (R03457_EXP_1), EC 4.2.1.19
   D-erythro-1-(Imidazol-4-yl)glycerol 3-phosphate + 0.00675806 prot_G00873 => H2O, water + 3-(Imidazol-4-yl)-2-oxopropyl phosphate  (chloroplast)
   Genes: ATN13_3G31710

15. D-erythro-1-(Imidazol-4-yl)glycerol 3-phosphate hydro-lyase (R03457_EXP_2), EC 4.2.1.19
   D-erythro-1-(Imidazol-4-yl)glycerol 3-phosphate + 0.00679944 prot_G01131 => H2O, water + 3-(Imidazol-4-yl)-2-oxopropyl phosphate  (chloroplast)
   Genes: ATN13_4G22050